AGORA2 Streptococcus agalactiae GB00955: Vitamin A metabolism
Organism: Streptococcus agalactiae GB00955
4 reactions and 5 genes.

1. Retinol Dehydrogenase (All-Trans) (RDH1), EC 1.1.1.1, 1.1.1.105
   NAD+ + All-trans-Retinol <-> H+ + NADH + All-trans-Retinal  (cytosol)
   Genes: QOR44_RS07990 [WP_001200719.1] or SAG0369_RS114035
   Rhea 21287; KEGG R02124; MetaNetX MNXR103439

2. Retinol Isomerase (11-Cis) (RETI1), EC 5.2.1.7
   All-trans-Retinol <-> 11-cis-retinol  (cytosol)
   Genes: tpiA [WP_000087883.1]
   MetaNetX MNXR104002

3. Long-Chain-Alcohol O-Fatty-Acyltransferase (HMR_6671), EC 2.3.1.75, 2.3.1.76, 2.3.1.135
   Palmitoyl-CoA (n-C16:0CoA) + 11-cis-retinol <-> 11-Cis-Retinyl-Palmitate + CoA  (cytosol)
   Genes: SAG0369_RS112545 or WP_032455382.1
   KEGG R08381

4. Acyl-CoA:retinol O-acyltransferase (RTNLAT)
   Acyl coenzyme A + All-trans-Retinol <-> Retinyl Ester + CoA + H+  (cytosol)
   Genes: SAG0369_RS112545 or WP_032455382.1